Beta oxidation of di-unsaturated fatty acids (n-6) (peroxisomal) in Homo sapiens
Subsystem of model_modified (SysBioChalmers/EnzymeConstrained_humanModels), a genome-scale metabolic model of Homo sapiens. It holds 17 reactions and 11 genes.

1. HMR_3301, EC 1.3.3.6
   linoleoyl-CoA + O2 -> H2O2 + trans,cis,cis-2,9,12-octadecatrienoyl-CoA  (peroxisome)
   Genes: ACOX3 or ACOX1
   Evidence: PMID 8973539, 10407780, 11356167

2. HMR_3302, EC 4.2.1.17
   H2O + trans,cis,cis-2,9,12-octadecatrienoyl-CoA -> (3S)-3-hydroxylinoleoyl-CoA  (peroxisome)
   Genes: HADHA and EHHADH and ECI1 and ECI2
   Evidence: PMID 9920399, 10407780, 7923814, 9568246

3. HMR_3304, EC 1.1.1.35, 1.1.1.211
   (3S)-3-hydroxylinoleoyl-CoA + NAD+ -> 3-oxolinoleoyl-CoA + H+ + NADH  (peroxisome)
   Genes: ACAA1 and EHHADH and HSD17B4
   Evidence: PMID 7846063

4. HMR_3305, EC 2.3.1.16
   3-oxolinoleoyl-CoA + CoA -> acetyl-CoA + cis,cis-palmito-7,10-dienoyl-CoA  (peroxisome)
   Genes: ACAA1 and MYO5B
   Evidence: PMID 10407780, 9920399, 7923814, 9568246

5. HMR_3306, EC 1.3.3.6
   cis,cis-palmito-7,10-dienoyl-CoA + O2 -> H2O2 + trans,cis,cis-2,7,10-hexadecatrienoyl-CoA  (peroxisome)
   Genes: ACOX3 or ACOX1
   Evidence: PMID 8973539, 10407780, 11356167

6. HMR_3307, EC 4.2.1.17
   H2O + trans,cis,cis-2,7,10-hexadecatrienoyl-CoA -> (3S)-3-hydroxy-cis,cis-palmito-7,10-dienoyl-CoA  (peroxisome)
   Genes: HADHA and EHHADH and ECI1 and ECI2
   Evidence: PMID 9920399, 9568246, 7923814, 10407780, 7775433

7. HMR_3309, EC 1.1.1.35, 1.1.1.211
   (3S)-3-hydroxy-cis,cis-palmito-7,10-dienoyl-CoA + NAD+ -> 3-oxo-cis,cis-7,10-hexadecadienoyl-CoA + H+ + NADH  (peroxisome)
   Genes: ACAA1 and EHHADH and HSD17B4
   Evidence: PMID 10407780, 7775433

8. HMR_3310, EC 2.3.1.16
   3-oxo-cis,cis-7,10-hexadecadienoyl-CoA + CoA -> acetyl-CoA + cis,cis-myristo-5,8-dienoyl-CoA  (peroxisome)
   Genes: ACAA1 and MYO5B
   Evidence: PMID 10407780, 9568246, 7923814, 9920399, 7775433

9. HMR_3311, EC 1.3.3.6
   cis,cis-myristo-5,8-dienoyl-CoA + O2 -> H2O2 + trans-2-cis,cis-5,8-tetradecatrienoyl-CoA  (peroxisome)
   Genes: ACOX3 or ACOX1
   Evidence: PMID 8973539, 10407780, 11356167

10. HMR_3312, EC 4.2.1.17
   H2O + trans-2-cis,cis-5,8-tetradecatrienoyl-CoA -> 3(S)-hydroxy-(5Z,8Z)-tetradecadienoyl-CoA  (peroxisome)
   Genes: HADHA and EHHADH and ECI1 and ECI2
   Evidence: PMID 9920399, 10407780, 7923814, 9568246

11. HMR_3314, EC 1.1.1.35, 1.1.1.211
   3(S)-hydroxy-(5Z,8Z)-tetradecadienoyl-CoA + NAD+ -> 3-oxo-cis,cis-5,8-tetradecadienoyl-CoA + H+ + NADH  (peroxisome)
   Genes: ACAA1 and EHHADH and HSD17B4
   Evidence: PMID 11451959

12. HMR_3315, EC 2.3.1.16
   3-oxo-cis,cis-5,8-tetradecadienoyl-CoA + CoA -> acetyl-CoA + cis,cis-3,6-dodecadienoyl-CoA  (peroxisome)
   Genes: ACAA1 and MYO5B
   Evidence: PMID 10407780, 9920399, 7923814, 9568246

13. HMR_3317, EC 4.2.1.17
   H2O + trans,cis-lauro-2,6-dienoyl-CoA -> (3S)-3-hydroxydodec-cis-6-enoyl-CoA  (peroxisome)
   Genes: HADHA and EHHADH and ECI1 and ECI2
   Evidence: PMID 9920399, 10407780, 7923814, 9568246

14. HMR_3319, EC 1.1.1.35, 1.1.1.211
   (3S)-3-hydroxydodec-cis-6-enoyl-CoA + NAD+ -> 3-oxolaur-6-cis-enoyl-CoA + H+ + NADH  (peroxisome)
   Genes: ACAA1 and EHHADH and HSD17B4

15. HMR_3320, EC 2.3.1.16
   3-oxolaur-6-cis-enoyl-CoA + CoA -> 4-cis-decenoyl-CoA + acetyl-CoA  (peroxisome)
   Genes: ACAA1 and MYO5B
   Evidence: PMID 7923814, 9920399, 10407780, 9568246

16. Acyl Coenzyme A Oxidase (HMR_3321), EC 1.3.3.6
   4-cis-decenoyl-CoA -> 2-trans-4-cis-decadienoyl-CoA + 2 H+  (peroxisome)
   Genes: ACOX3 or ACOX1
   Evidence: PMID 8973539, 10407780, 11356167

17. 2, 4-Dienoyl Coenzyme A Reductase (NADPH) (HMR_3322), EC 1.3.1.34
   2-trans-4-cis-decadienoyl-CoA + NAD+ -> H+ + NADH + trans-3-decenoyl-CoA  (peroxisome)
   Genes: DECR1 or DECR2
   Evidence: PMID 7775433, 11356164

Genes: ACOX3, ACOX1, HADHA, EHHADH, ECI1, ECI2, ACAA1, HSD17B4, MYO5B, DECR1, DECR2